Path2Models BMID000000142615: Aflatoxin biosynthesis
Organism: Eubacterium rectale M104/1
1 reaction and 1 gene.
The model assigns no subsystems; reactions are grouped by the KEGG pathway of their KEGG reaction, so a group may be only a fragment of its pathway. Arrows are two-way because the pipeline did not curate directions.

- H(+) + malonyl-CoA(5-) + ADP + phosphate ⇌ acetyl-CoA(4-) + ATP + bicarbonate in the intracellular. Acetyl-CoA:carbon-dioxide ligase (ADP-forming) (EC 6.4.1.2), encoded by ERE_13320.